A KEGG organism pathway
Organism: Capnocytophaga sp. oral taxon 323 (Prokaryotes > Bacteria > Bacteroidota > Capnocytophaga)
Derived from the reference map by orthology, which does not show that the pathway is active here.

[Reaction sequence 1 (genes listed for only part of it)]
Step 1: L-Aspartate => 4-Phospho-L-aspartate. ATP + L-Aspartate <=> ADP + 4-Phospho-L-aspartate (R00480, EC 2.7.2.4). Catalysed by aspartate kinase: AM608_04980; bifunctional aspartokinase / homoserine dehydrogenase 1: AM608_05580.
Step 2: 4-Phospho-L-aspartate => L-Aspartate 4-semialdehyde. L-Aspartate 4-semialdehyde + Orthophosphate + NADP+ <=> 4-Phospho-L-aspartate + NADPH + H+ (R02291, EC 1.2.1.11). Catalysed by aspartate-semialdehyde dehydrogenase: AM608_01800.
Step 3: L-Aspartate 4-semialdehyde => (2S,4S)-4-Hydroxy-2,3,4,5-tetrahydrodipicolinate. L-Aspartate 4-semialdehyde + Pyruvate <=> (2S,4S)-4-Hydroxy-2,3,4,5-tetrahydrodipicolinate + H2O (R10147, EC 4.3.3.7). Catalysed by 4-hydroxy-tetrahydrodipicolinate synthase: AM608_01430.
Step 4: (2S,4S)-4-Hydroxy-2,3,4,5-tetrahydrodipicolinate => 2,3,4,5-Tetrahydrodipicolinate. 2,3,4,5-Tetrahydrodipicolinate + NAD+ + H2O <=> (2S,4S)-4-Hydroxy-2,3,4,5-tetrahydrodipicolinate + NADH + H+ (R04198, EC 1.17.1.8). Catalysed by 4-hydroxy-tetrahydrodipicolinate reductase: AM608_01550. Alternatively: 2,3,4,5-Tetrahydrodipicolinate + NADP+ + H2O <=> (2S,4S)-4-Hydroxy-2,3,4,5-tetrahydrodipicolinate + NADPH + H+ (R04199, EC 1.17.1.8). Catalysed by 4-hydroxy-tetrahydrodipicolinate reductase: AM608_01550.
Step 5: 2,3,4,5-Tetrahydrodipicolinate => N-Succinyl-2-L-amino-6-oxoheptanedioate. Succinyl-CoA + 2,3,4,5-Tetrahydrodipicolinate + H2O <=> CoA + N-Succinyl-2-L-amino-6-oxoheptanedioate (R04365, EC 2.3.1.117). Catalysed by 2,3,4,5-tetrahydropyridine-2,6-dicarboxylate N-succinyltransferase: AM608_10715.
Step 6: N-Succinyl-2-L-amino-6-oxoheptanedioate <=> N-Succinyl-LL-2,6-diaminoheptanedioate. N-Succinyl-LL-2,6-diaminoheptanedioate + 2-Oxoglutarate <=> N-Succinyl-2-L-amino-6-oxoheptanedioate + L-Glutamate (R04475, EC 2.6.1.17). Catalysed by acetylornithine/N-succinyldiaminopimelate aminotransferase: AM608_05250.
Step 7: N-Succinyl-LL-2,6-diaminoheptanedioate => LL-2,6-Diaminoheptanedioate. Reaction R02734. No gene is listed for this step.
Step 8: LL-2,6-Diaminoheptanedioate <=> meso-2,6-Diaminoheptanedioate (R02735, EC 5.1.1.7). Catalysed by diaminopimelate epimerase: AM608_00470.
Step 9: meso-2,6-Diaminoheptanedioate => L-Lysine. meso-2,6-Diaminoheptanedioate <=> L-Lysine + CO2 (R00451, EC 4.1.1.20). Catalysed by diaminopimelate decarboxylase: AM608_03210.

[Further reactions]
* meso-2,6-Diaminoheptanedioate => UDP-N-acetylmuramoyl-L-alanyl-gamma-D-glutamyl-meso-2,6-diaminopimelate. ATP + UDP-N-acetylmuramoyl-L-alanyl-D-glutamate + meso-2,6-Diaminoheptanedioate <=> ADP + Orthophosphate + UDP-N-acetylmuramoyl-L-alanyl-gamma-D-glutamyl-meso-2,6-diaminopimelate (R02788, EC 6.3.2.13). Catalysed by UDP-N-acetylmuramoyl-L-alanyl-D-glutamate--2,6-diaminopimelate ligase: AM608_00395.
* UDP-N-acetylmuramoyl-L-alanyl-gamma-D-glutamyl-meso-2,6-diaminopimelate => UDP-N-acetylmuramoyl-L-alanyl-D-glutamyl-6-carboxy-L-lysyl-D-alanyl-D-alanine. ATP + UDP-N-acetylmuramoyl-L-alanyl-gamma-D-glutamyl-meso-2,6-diaminopimelate + D-Alanyl-D-alanine <=> ADP + Orthophosphate + UDP-N-acetylmuramoyl-L-alanyl-D-glutamyl-6-carboxy-L-lysyl-D-alanyl-D-alanine (R04617, EC 6.3.2.10). Catalysed by UDP-N-acetylmuramoyl-tripeptide--D-alanyl-D-alanine ligase: AM608_07085.
* L-Homoserine <=> L-Aspartate 4-semialdehyde. L-Homoserine + NAD+ <=> L-Aspartate 4-semialdehyde + NADH + H+ (R01773, EC 1.1.1.3). Catalysed by bifunctional aspartokinase / homoserine dehydrogenase 1: AM608_05580.
* L-Homoserine <=> L-Aspartate 4-semialdehyde. L-Homoserine + NADP+ <=> L-Aspartate 4-semialdehyde + NADPH + H+ (R01775, EC 1.1.1.3). Catalysed by bifunctional aspartokinase / homoserine dehydrogenase 1: AM608_05580.

This pathway is Lysine biosynthesis - Capnocytophaga sp. oral taxon 323.
KEGG pathway col00300
Class: Metabolism > Amino acid metabolism
